One subsystem of EMBL GEMs Mycobacterium smegmatis str MC2 155, a genome-scale metabolic model of Mycobacterium smegmatis str MC2 155: 3 reactions and 2 genes.
The model file names no subsystems; reactions are grouped by the subsystem or pathway that their identifiers have in BiGG, VMH, KEGG or MetaCyc, so a group may be only a fragment of its pathway.

1. Dehydrogluconokinase, EC 2.7.1.13
   ATP + 2 H+ + 2-Dehydro-D-gluconate => ADP + 6-Phospho-2-dehydro-D-gluconate  (cytosol)
   Genes: YP_888078.1

2. Phosphogluconate 2 dehydrogenase, EC 1.1.1.43
   NADPH + 6-Phospho-2-dehydro-D-gluconate <=> 6-Phospho-D-gluconate + 2 H+ + NADP+  (cytosol)
   Genes: YP_890517.1

3. GADktpp, EC 1.1.99.3
   FAD [cytosol] + D-Gluconate [periplasm] <=> FADH2 [cytosol] + 2-Dehydro-D-gluconate [periplasm]

Genes: YP_888078.1, YP_890517.1

Subsystem: Glycolysis